De Novo Triacylglycerol Biosynthesis TG(8:0/i-15:0/a-25:0) (PW163915)

Organism: Bos taurus
Category: Metabolic
Propagated by homology from PW038523

Summary:
A triglyceride (TG, triacylglycerol, TAG, or triacylglyceride) is an ester derived from glycerol and three fatty acids. Triglycerides are the main constituents of body fat in humans and other animals, as well as vegetable fat. They are also present in the blood to enable the bidirectional transference of adipose fat and blood glucose from the liver, and are a major component of human skin oils. (Wikipedia) De novo biosynthesis of triglycerides is also known as the phosphatidic acid pathway, and it is mainly associated with the liver and adipose tissue. All membrane-localized enzymes are coloured dark green in the image. First, dihydroxyacetone phosphate (or glycerone phosphate) from glycolysis is used by the cytosolic enzyme glycerol-3-phosphate dehydrogenase [NAD(+)] to synthesize sn-glycerol 3-phosphate. Second, the mitochondrial outer membrane enzyme glycerol-3-phosphate acyltransferase esterifies an acyl-group to the sn-1 position of sn-glycerol 3-phosphate to form 1-acyl-sn-glycerol 3-phosphate (lysophosphatidic acid or LPA). The next three steps are localized to the endoplasmic reticulum membrane. The enzyme 1-acyl-sn-glycerol-3-phosphate acyltransferase converts LPA into phosphatidic acid (1,2-diacyl-sn-glycerol 3-phosphate) by esterifying an acyl-group to the sn-2 position of the glycerol backbone. Next, magnesium-dependent phosphatidate phosphatase catalyzes the conversion of phosphatidic acid into diacylglycerol. Last, the enzyme diacylglycerol O-acyltransferase synthesizes triacylglycerol from diacylglycerol and a fatty acyl-CoA.

Reactions among these elements:
1. Dihydroxyacetone phosphate + NADH => Glycerol 3-phosphate + NAD; catalysed by Glycerol-3-phosphate dehydrogenase [NAD(+)], cytoplasmic (GPD1)
2. Octanoyl-CoA + Glycerol 3-phosphate => Coenzyme A + LysoPA(8:0/0:0); catalysed by Glycerol-3-phosphate acyltransferase (GNPAT)
3. LysoPA(8:0/0:0) + Isopentadecanoyl-CoA => Coenzyme A + PA(8:0/i-15:0); catalysed by 1-Acyl-sn-glycerol-3-phosphate acyltransferase (AGPAT1)
4. PA(8:0/i-15:0) + Water => DG(8:0/i-15:0/0:0) + Phosphate; catalysed by Phosphatidate phosphatase
5. DG(8:0/i-15:0/0:0) + Anteisopentacosanoyl-CoA => TG(8:0/i-15:0/a-25:0) + Coenzyme A; catalysed by Diacylglycerol O-acyltransferase

Proteins:
Glycerol-3-phosphate dehydrogenase [NAD(+)], cytoplasmic (GPD1, Q5EA88)

Metabolites:
Anteisopentacosanoyl-CoA; Coenzyme A; DG(8:0/i-15:0/0:0); Dihydroxyacetone phosphate; Glycerol 3-phosphate; Hydrogen Ion; Isopentadecanoyl-CoA; LysoPA(8:0/0:0); NAD; NADH; Octanoyl-CoA; PA(8:0/i-15:0); Phosphate; TG(8:0/i-15:0/a-25:0); Water